One subsystem of AGORA2 Capnocytophaga sp oral taxon 336 str F0502, a genome-scale metabolic model of Capnocytophaga sp oral taxon 336 str F0502, version 2.01: 155 reactions and 13 genes.

1. 1-tetradecanoyl-sn-glycerol 3-phosphate O-acyltransferase (n-C12:0), EC 2.3.1.51
   1-acyl-sn-glycerol 3-phosphate(2-) + Dodecanoyl-ACP (n-C12:0ACP) → acyl carrier protein + 1,2-didodecanoyl-sn-glycerol 3-phosphate  (cytosol)
   Genes: HMPREF1528_RS10910

2. 2-methylbutanoyl-CoA[acyl-carrier-protein] transferase, EC 2.3.1.180
   2-methylbutanoyl-CoA(4-) + acyl carrier protein ⇌ 2-methylbutanoyl-ACP,2-methylbutyryl-ACP + CoA  (cytosol)
   Genes: HMPREF1528_RS05610

3. 14-methyl-hexa-decanoyl-ACP[acyl-carrier-protein] transferase, EC 2.3.1.180
   14-methyl-hexa-decanoyl-ACP + CoA ⇌ acyl carrier protein + fa12coa,Anteiso-C17:0 CoA Anteisoheptadecanoyl-CoA  (cytosol)
   Genes: HMPREF1528_RS05610

4. 12-methyl-tetra-decanoyl-ACP[acyl-carrier-protein] transferase, EC 2.3.1.180
   12-methyl-tetra-decanoyl-ACP + CoA ⇌ acyl carrier protein + fa4coa,Anteiso-C15:0 CoA Anteisopentadecanoyl-CoA  (cytosol)
   Genes: HMPREF1528_RS05610

5. 2-methylpropionyl-CoA[acyl-carrier-protein] transferase, EC 2.3.1.180
   acyl carrier protein + isobutyryl-CoA(4-) ⇌ 2-methylpropionyl-ACP,isobutyryl-ACP + CoA  (cytosol)
   Genes: HMPREF1528_RS05610

6. 14-methyl-pentadecanoyl-ACP[acyl-carrier-protein] transferase, EC 2.3.1.180
   14-methyl-pentadecanoyl-ACP + CoA ⇌ acyl carrier protein + fa6coa,Iso-C16:0 CoA Isohexadecanoyl-CoA  (cytosol)
   Genes: HMPREF1528_RS05610

7. 15-methyl-hexa-decanoyl-ACP[acyl-carrier-protein] transferase, EC 2.3.1.180
   15-methyl-hexa-decanoyl-ACP + CoA ⇌ acyl carrier protein + fa11coa, Iso-C17:0 CoA Isoheptadecanoyl-CoA  (cytosol)
   Genes: HMPREF1528_RS05610

8. 13-methyl-tetra-decanoyl-ACP[acyl-carrier-protein] transferase, EC 2.3.1.180
   13-methyl-tetra-decanoyl-ACP + CoA ⇌ acyl carrier protein + fa3coa,Iso-C15:0 CoA Isopentadecanoyl-CoA  (cytosol)
   Genes: HMPREF1528_RS05610

9. 12-methyl-tridecanoyl-ACP[acyl-carrier-protein] transferase, EC 2.3.1.180
   12-methyl-tridecanoyl-ACP + CoA ⇌ acyl carrier protein + fa1coa,Iso-C14:0 CoA Isotetradecanoyl-CoA  (cytosol)
   Genes: HMPREF1528_RS05610

10. 3-methylbutanoyl-CoA[acyl-carrier-protein] transferase, EC 2.3.1.180
   acyl carrier protein + Isovaleryl-CoA ⇌ 3-methylbutanoyl-ACP,isovaleryl-ACP + CoA  (cytosol)
   Genes: HMPREF1528_RS05610

11. hexadecanoyl-ACP[acyl-carrier-protein] transferase, EC 2.3.1.180
   CoA + Palmitoyl-ACP (n-C16:0ACP) ⇌ acyl carrier protein + Palmitoyl-CoA (n-C16:0CoA)  (cytosol)
   Genes: HMPREF1528_RS05610

12. stearyl-ACP[acyl-carrier-protein] transferase, EC 2.3.1.180
   CoA + Octadecanoyl-ACP (n-C18:0ACP) ⇌ acyl carrier protein + Stearoyl-CoA (n-C18:0CoA)  (cytosol)
   Genes: HMPREF1528_RS05610

13. tetradecanoyl-ACP[acyl-carrier-protein] transferase, EC 2.3.1.180
   CoA + Myristoyl-ACP (n-C14:0ACP) ⇌ acyl carrier protein + Tetradecanoyl-CoA (n-C14:0CoA)  (cytosol)
   Genes: HMPREF1528_RS05610

14. myristoyl-1-acylglycerol-3-phosphate O-acyltransferase, EC 2.3.1.51
   1-tetradecanoyl-sn-glycerol 3-phosphate + Tetradecanoyl-CoA (n-C14:0CoA) → CoA + 1,2-ditetradecanoyl-sn-glycerol 3-phosphate  (cytosol)
   Genes: HMPREF1528_RS10910

15. CDP-diacylglycerol synthetase (n-C14:0), EC 2.7.7.41
   CTP + H+ + 1,2-ditetradecanoyl-sn-glycerol 3-phosphate → CDP-1,2-ditetradecanoylglycerol + Diphosphate  (cytosol)
   Genes: HMPREF1528_RS05125 or HMPREF1528_RS04935

16. Phosphatidylglycerol synthase (n-C14:0), EC 2.7.8.5
   CDP-1,2-ditetradecanoylglycerol + Glycerol 3-phosphate → CMP + H+ + Phosphatidylglycerophosphate (ditetradecanoyl, n-C14:0)  (cytosol)
   Genes: HMPREF1528_RS05120

17. Phosphatidylserine syntase (n-C14:0), EC 2.7.8.8
   CDP-1,2-ditetradecanoylglycerol + L-serine → CMP + H+ + phosphatidylserine (ditetradecanoyl, n-C14:0)  (cytosol)
   Genes: HMPREF1528_RS12395

18. Phosphatidylserine decarboxylase (n-C14:0), EC 4.1.1.65
   H+ + phosphatidylserine (ditetradecanoyl, n-C14:0) → CO2 + phosphatidylethanolamine (ditetradecanoyl, n-C14:0)  (cytosol)
   Genes: HMPREF1528_RS09120

19. stearoyl-1-acylglycerol-3-phosphate O-acyltransferase, EC 2.3.1.51
   1-octadecanoyl-sn-glycerol 3-phosphate + Stearoyl-CoA (n-C18:0CoA) → CoA + 1,2-dioctadecanoyl-sn-glycerol 3-phosphate  (cytosol)
   Genes: HMPREF1528_RS10910

20. CDP-diacylglycerol synthetase (n-C18:0), EC 2.7.7.41
   CTP + H+ + 1,2-dioctadecanoyl-sn-glycerol 3-phosphate → CDP-1,2-dioctadecanoylglycerol + Diphosphate  (cytosol)
   Genes: HMPREF1528_RS04935 or HMPREF1528_RS05125

21. Phosphatidylglycerol synthase (n-C18:0), EC 2.7.8.5
   CDP-1,2-dioctadecanoylglycerol + Glycerol 3-phosphate → CMP + H+ + Phosphatidylglycerophosphate (dioctadecanoyl, n-C18:0)  (cytosol)
   Genes: HMPREF1528_RS05120

22. phosphatidylglycerol phosphate phosphatase (n-C18:0), EC 3.1.3.27
   H2O + Phosphatidylglycerophosphate (dioctadecanoyl, n-C18:0) → Phosphatidylglycerol (dioctadecanoyl, n-C18:0) + phosphate  (cytosol)

23. stearoyl-cardiolipin synthase, EC 2.7.8.-
   2 Phosphatidylglycerol (dioctadecanoyl, n-C18:0) ⇌ cardiolipin (tetraoctadecanoyl, n-C18:0) + Glycerol  (cytosol)
   Genes: HMPREF1528_RS11515

24. myristoyl-cardiolipin synthase, EC 2.7.8.-
   2 Phosphatidylglycerol (ditetradecanoyl, n-C14:0) ⇌ cardiolipin (tetratetradecanoyl, n-C14:0) + Glycerol  (cytosol)
   Genes: HMPREF1528_RS11515

25. palmitoyl-cardiolipin synthase, EC 2.7.8.-
   2 Phosphatidylglycerol (dihexadecanoyl, n-C16:0) ⇌ cardiolipin (tetrahexadecanoyl, n-C16:0) + Glycerol  (cytosol)
   Genes: HMPREF1528_RS11515

26. anteisopentadecanoyl-cardiolipin synthase, EC 2.7.8.-
   2 Phosphatidylglycerol (12-methyl-tetradecanoyl, anteiso-C15) ⇌ cardiolipin (12-methyl-tetradecanoyl, anteiso-C15) + Glycerol  (cytosol)
   Genes: HMPREF1528_RS11515

27. anteisoheptadecanoyl-cardiolipin synthase, EC 2.7.8.-
   2 Phosphatidylglycerol (14-methyl-hexadecanoyl, anteiso-C17) ⇌ cardiolipin (14-methyl-hexadecanoyl, anteiso-C17) + Glycerol  (cytosol)
   Genes: HMPREF1528_RS11515

28. isotetradecanoyl-cardiolipin synthase, EC 2.7.8.-
   2 Phosphatidylglycerol (12-methyltridecanoyl, iso-C14) ⇌ cardiolipin (12-methyl-tridecanoyl, iso-C14) + Glycerol  (cytosol)
   Genes: HMPREF1528_RS11515

29. isopentadecanoyl-cardiolipin synthase, EC 2.7.8.-
   2 Phosphatidylglycerol (13-methyltetradecanoyl, iso-C15) ⇌ cardiolipin (13-methyl-tetradecanoyl, iso-C15) + Glycerol  (cytosol)
   Genes: HMPREF1528_RS11515

30. isohexadecanoyl-cardiolipin synthase, EC 2.7.8.-
   2 Phosphatidylglycerol (14-methylpentadecanoyl, iso-C16) ⇌ cardiolipin (14-methyl-pentadecanoyl, iso-C16) + Glycerol  (cytosol)
   Genes: HMPREF1528_RS11515

31. isoheptadecanoyl-cardiolipin synthase, EC 2.7.8.-
   2 Phosphatidylglycerol (15-methyl-hexadecanoyl, iso-C17) ⇌ cardiolipin (15-methyl-hexadecanoyl, iso-C17) + Glycerol  (cytosol)
   Genes: HMPREF1528_RS11515

32. Phosphatidylserine syntase (n-C18:0), EC 2.7.8.8
   CDP-1,2-dioctadecanoylglycerol + L-serine → CMP + H+ + phosphatidylserine (dioctadecanoyl, n-C18:0)  (cytosol)
   Genes: HMPREF1528_RS12395

33. Phosphatidylserine decarboxylase (n-C18:0), EC 4.1.1.65
   H+ + phosphatidylserine (dioctadecanoyl, n-C18:0) → CO2 + phosphatidylethanolamine (dioctadecanoyl, n-C18:0)  (cytosol)
   Genes: HMPREF1528_RS09120

34. palmitoyl-1-acylglycerol-3-phosphate O-acyltransferase, EC 2.3.1.51
   1-hexadecanoyl-sn-glycerol 3-phosphate + Palmitoyl-CoA (n-C16:0CoA) → CoA + 1,2-dihexadecanoyl-sn-glycerol 3-phosphate  (cytosol)
   Genes: HMPREF1528_RS10910

35. CDP-diacylglycerol synthetase (n-C16:0), EC 2.7.7.41
   CTP + H+ + 1,2-dihexadecanoyl-sn-glycerol 3-phosphate → CDP-1,2-dihexadecanoylglycerol + Diphosphate  (cytosol)
   Genes: HMPREF1528_RS04935 or HMPREF1528_RS05125

36. Phosphatidylglycerol synthase (n-C16:0), EC 2.7.8.5
   CDP-1,2-dihexadecanoylglycerol + Glycerol 3-phosphate → CMP + H+ + Phosphatidylglycerophosphate (dihexadecanoyl, n-C16:0)  (cytosol)
   Genes: HMPREF1528_RS05120

37. Phosphatidylserine syntase (n-C16:0), EC 2.7.8.8
   CDP-1,2-dihexadecanoylglycerol + L-serine → CMP + H+ + phosphatidylserine (dihexadecanoyl, n-C16:0)  (cytosol)
   Genes: HMPREF1528_RS12395

38. Phosphatidylserine decarboxylase (n-C16:0), EC 4.1.1.65
   H+ + phosphatidylserine (dihexadecanoyl, n-C16:0) → CO2 + phosphatidylethanolamine (dihexadecanoyl, n-C16:0)  (cytosol)
   Genes: HMPREF1528_RS09120

39. isotetradecanoyl-1-acylglycerol-3-phosphate O-acyltransferase, EC 2.3.1.51
   1-isotetradecanoyl-sn-glycerol 3-phosphate (12-methyl-tridecanoyl, iso-C14) + fa1coa,Iso-C14:0 CoA Isotetradecanoyl-CoA → CoA + H+ + 1,2-diisotetradecanoyl-sn-glycerol 3-phosphate (12-methyl-tridecanoyl, iso-C14)  (cytosol)
   Genes: HMPREF1528_RS10910

40. isotetradecanoyl-phosphatidate cytidylyltransferase, EC 2.7.7.41
   CTP + H+ + 1,2-diisotetradecanoyl-sn-glycerol 3-phosphate (12-methyl-tridecanoyl, iso-C14) → CDP-1,2-diisotetradecanoylglycerol (12-methyl-tridecanoyl, iso-C14) + Diphosphate  (cytosol)
   Genes: HMPREF1528_RS04935 or HMPREF1528_RS05125

41. isotetradecanoyl-CDPdiacylglycerolsn-glycerol-3-phosphate 3-phosphatidyltransferase, EC 2.7.8.5
   CDP-1,2-diisotetradecanoylglycerol (12-methyl-tridecanoyl, iso-C14) + Glycerol 3-phosphate → CMP + H+ + Phosphatidylglycerophosphate (12-methyltridecanoyl, iso-C14)  (cytosol)
   Genes: HMPREF1528_RS05120

42. isotetradecanoyl-CDPdiacylglycerol-serine O-phosphatidyltransferase, EC 2.7.8.8
   CDP-1,2-diisotetradecanoylglycerol (12-methyl-tridecanoyl, iso-C14) + L-serine → CMP + H+ + Phosphatidylserine (12-methyl-tridecanoyl, iso-C14)  (cytosol)
   Genes: HMPREF1528_RS12395

43. isotetradecanoyl-phosphatidylserine decarboxylase, EC 4.1.1.65
   H+ + Phosphatidylserine (12-methyl-tridecanoyl, iso-C14) → CO2 + Phosphatidylethanolamine (12-methyl-tridecanoyl, iso-C14)  (cytosol)
   Genes: HMPREF1528_RS09120

44. isopentadecanoyl-1-acylglycerol-3-phosphate O-acyltransferase, EC 2.3.1.51
   1-isopentadecanoyl-sn-glycerol 3-phosphate (13-methyl-tetradecanoyl, iso-C15) + fa3coa,Iso-C15:0 CoA Isopentadecanoyl-CoA → CoA + H+ + 1,2-diisopentadecanoyl-sn-glycerol 3-phosphate (13-methyl-tetradecanoyl, iso-C15)  (cytosol)
   Genes: HMPREF1528_RS10910

45. isopentadecanoyl-phosphatidate cytidylyltransferase, EC 2.7.7.41
   CTP + H+ + 1,2-diisopentadecanoyl-sn-glycerol 3-phosphate (13-methyl-tetradecanoyl, iso-C15) → CDP-1,2-diisopentadecanoylglycerol (13-methyl-tetradecanoyl, iso-C15) + Diphosphate  (cytosol)
   Genes: HMPREF1528_RS04935 or HMPREF1528_RS05125

46. isopentadecanoyl-CDPdiacylglycerolsn-glycerol-3-phosphate 3-phosphatidyltransferase, EC 2.7.8.5
   CDP-1,2-diisopentadecanoylglycerol (13-methyl-tetradecanoyl, iso-C15) + Glycerol 3-phosphate → CMP + H+ + Phosphatidylglycerophosphate (13-methyltetradecanoyl, iso-C15)  (cytosol)
   Genes: HMPREF1528_RS05120

47. isopentadecanoyl-CDPdiacylglycerol-serine O-phosphatidyltransferase, EC 2.7.8.8
   CDP-1,2-diisopentadecanoylglycerol (13-methyl-tetradecanoyl, iso-C15) + L-serine → CMP + H+ + Phosphatidylserine (13-methyl-tetradecanoyl, iso-C15)  (cytosol)
   Genes: HMPREF1528_RS12395

48. isopentadecanoyl-phosphatidylserine decarboxylase, EC 4.1.1.65
   H+ + Phosphatidylserine (13-methyl-tetradecanoyl, iso-C15) → CO2 + Phosphatidylethanolamine (13-methyl-tetradecanoyl, iso-C15)  (cytosol)
   Genes: HMPREF1528_RS09120

49. isoheptadecanoyl-1-acylglycerol-3-phosphate O-acyltransferase, EC 2.3.1.51
   1-isoheptadecanoyl-sn-glycerol 3-phosphate (15-methyl-hexadecanoyl, iso-C17) + fa11coa, Iso-C17:0 CoA Isoheptadecanoyl-CoA → CoA + 1,2-diisoheptadecanoyl-sn-glycerol 3-phosphate (15-methyl-hexadecanoyl, iso-C17)  (cytosol)
   Genes: HMPREF1528_RS10910

50. isoheptadecanoyl-phosphatidate cytidylyltransferase, EC 2.7.7.41
   CTP + H+ + 1,2-diisoheptadecanoyl-sn-glycerol 3-phosphate (15-methyl-hexadecanoyl, iso-C17) → CDP-1,2-diisoheptadecanoylglycerol (15-methyl-hexadecanoyl, iso-C17) + Diphosphate  (cytosol)
   Genes: HMPREF1528_RS05125 or HMPREF1528_RS04935

51. isoheptadecanoyl-CDPdiacylglycerolsn-glycerol-3-phosphate 3-phosphatidyltransferase, EC 2.7.8.5
   CDP-1,2-diisoheptadecanoylglycerol (15-methyl-hexadecanoyl, iso-C17) + Glycerol 3-phosphate → CMP + H+ + Phosphatidylglycerophosphate (15-methyl-hexadecanoyl, iso-C17)  (cytosol)
   Genes: HMPREF1528_RS05120

52. isoheptadecanoyl-Phosphatidylglycerophosphate phosphohydrolase, EC 3.1.3.27
   H2O + Phosphatidylglycerophosphate (15-methyl-hexadecanoyl, iso-C17) → Phosphatidylglycerol (15-methyl-hexadecanoyl, iso-C17) + phosphate  (cytosol)

53. isoheptadecanoyl-CDPdiacylglycerol-serine O-phosphatidyltransferase, EC 2.7.8.8
   CDP-1,2-diisoheptadecanoylglycerol (15-methyl-hexadecanoyl, iso-C17) + L-serine → CMP + H+ + Phosphatidylserine (15-methyl-hexadecanoyl, iso-C17)  (cytosol)
   Genes: HMPREF1528_RS12395

54. isoheptadecanoyl-phosphatidylserine decarboxylase, EC 4.1.1.65
   H+ + Phosphatidylserine (15-methyl-hexadecanoyl, iso-C17) → CO2 + Phosphatidylethanolamine (15-methyl-hexadecanoyl, iso-C17)  (cytosol)
   Genes: HMPREF1528_RS09120

55. isoheptadecanoyl-glycerol-3-phosphate O-acyltransferase, EC 2.3.1.15
   Glycerol 3-phosphate + fa11coa, Iso-C17:0 CoA Isoheptadecanoyl-CoA → 1-isoheptadecanoyl-sn-glycerol 3-phosphate (15-methyl-hexadecanoyl, iso-C17) + CoA  (cytosol)

56. isohexadecanoyl-1-acylglycerol-3-phosphate O-acyltransferase, EC 2.3.1.51
   1-isohexadecanoyl-sn-glycerol 3-phosphate (14-methyl-pentadecanoyl, iso-C16) + fa6coa,Iso-C16:0 CoA Isohexadecanoyl-CoA → CoA + H+ + 1,2-diisohexadecanoyl-sn-glycerol 3-phosphate (14-methyl-pentadecanoyl, iso-C16)  (cytosol)
   Genes: HMPREF1528_RS10910

57. isohexadecanoyl-phosphatidate cytidylyltransferase, EC 2.7.7.41
   CTP + H+ + 1,2-diisohexadecanoyl-sn-glycerol 3-phosphate (14-methyl-pentadecanoyl, iso-C16) → CDP-1,2-diisohexadecanoylglycerol (14-methyl-pentadecanoyl, iso-C16) + Diphosphate  (cytosol)
   Genes: HMPREF1528_RS05125 or HMPREF1528_RS04935

58. isohexadecanoyl-CDPdiacylglycerolsn-glycerol-3-phosphate 3-phosphatidyltransferase, EC 2.7.8.5
   CDP-1,2-diisohexadecanoylglycerol (14-methyl-pentadecanoyl, iso-C16) + Glycerol 3-phosphate → CMP + H+ + Phosphatidylglycerophosphate (14-methylpentadecanoyl, iso-C16)  (cytosol)
   Genes: HMPREF1528_RS05120

59. isohexadecanoyl-CDPdiacylglycerol-serine O-phosphatidyltransferase, EC 2.7.8.8
   CDP-1,2-diisohexadecanoylglycerol (14-methyl-pentadecanoyl, iso-C16) + L-serine → CMP + H+ + Phosphatidylserine (14-methyl-pentadecanoyl, iso-C16)  (cytosol)
   Genes: HMPREF1528_RS12395

60. isohexadecanoyl-phosphatidylserine decarboxylase, EC 4.1.1.65
   H+ + Phosphatidylserine (14-methyl-pentadecanoyl, iso-C16) → CO2 + Phosphatidylethanolamine (14-methyl-pentadecanoyl, iso-C16)  (cytosol)
   Genes: HMPREF1528_RS09120

61. anteisopentadecanoyl-1-acylglycerol-3-phosphate O-acyltransferase, EC 2.3.1.51
   1-anteisopentadecanoyl-sn-glycerol 3-phosphate (12-methyl-tetradecanoyl, anteiso-C15) + fa4coa,Anteiso-C15:0 CoA Anteisopentadecanoyl-CoA → CoA + H+ + 1,2-dianteisopentadecanoyl-sn-glycerol 3-phosphate (12-methyl-tetradecanoyl, anteiso-C15)  (cytosol)
   Genes: HMPREF1528_RS10910

62. anteisopentadecanoyl-phosphatidate cytidylyltransferase, EC 2.7.7.41
   CTP + H+ + 1,2-dianteisopentadecanoyl-sn-glycerol 3-phosphate (12-methyl-tetradecanoyl, anteiso-C15) → CDP-1,2-dianteisopentadecanoylglycerol (12-methyl-tetradecanoyl, anteiso-C15) + Diphosphate  (cytosol)
   Genes: HMPREF1528_RS04935 or HMPREF1528_RS05125

63. anteisopentadecanoyl-CDPdiacylglycerolsn-glycerol-3-phosphate 3-phosphatidyltransferase, EC 2.7.8.5
   CDP-1,2-dianteisopentadecanoylglycerol (12-methyl-tetradecanoyl, anteiso-C15) + Glycerol 3-phosphate → CMP + H+ + Phosphatidylglycerophosphate (12-methyl-tetradecanoyl, anteiso-C15)  (cytosol)
   Genes: HMPREF1528_RS05120

64. anteisopentadecanoyl-CDPdiacylglycerol-serine O-phosphatidyltransferase, EC 2.7.8.8
   CDP-1,2-dianteisopentadecanoylglycerol (12-methyl-tetradecanoyl, anteiso-C15) + L-serine → CMP + H+ + Phosphatidylserine (12-methyl-tetradecanoyl, anteiso-C15)  (cytosol)
   Genes: HMPREF1528_RS12395

65. anteisopentadecanoyl-phosphatidylserine decarboxylase, EC 4.1.1.65
   H+ + Phosphatidylserine (12-methyl-tetradecanoyl, anteiso-C15) → CO2 + Phosphatidylethanolamine (12-methyl-tetradecanoyl, anteiso-C15)  (cytosol)
   Genes: HMPREF1528_RS09120

66. anteisoheptadecanoyl-1-acylglycerol-3-phosphate O-acyltransferase, EC 2.3.1.51
   1-anteisoheptadecanoyl-sn-glycerol 3-phosphate (14-methyl-hexadecanoyl, anteiso-C17) + fa12coa,Anteiso-C17:0 CoA Anteisoheptadecanoyl-CoA → CoA + 1,2-dianteisoheptadecanoyl-sn-glycerol 3-phosphate (14-methyl-hexadecanoyl, anteiso-C17)  (cytosol)
   Genes: HMPREF1528_RS10910

67. anteisoheptadecanoyl-phosphatidate cytidylyltransferase, EC 2.7.7.41
   CTP + H+ + 1,2-dianteisoheptadecanoyl-sn-glycerol 3-phosphate (14-methyl-hexadecanoyl, anteiso-C17) → CDP-1,2-dianteisoheptadecanoylglycerol (14-methyl-hexadecanoyl, anteiso-C17) + Diphosphate  (cytosol)
   Genes: HMPREF1528_RS04935 or HMPREF1528_RS05125

68. anteisoheptadecanoyl-CDPdiacylglycerolsn-glycerol-3-phosphate 3-phosphatidyltransferase, EC 2.7.8.5
   CDP-1,2-dianteisoheptadecanoylglycerol (14-methyl-hexadecanoyl, anteiso-C17) + Glycerol 3-phosphate → CMP + H+ + Phosphatidylglycerophosphate (14-methyl-hexadecanoyl, anteiso-C17)  (cytosol)
   Genes: HMPREF1528_RS05120

69. anteisoheptadecanoyl-Phosphatidylglycerophosphate phosphohydrolase, EC 3.1.3.27
   H2O + Phosphatidylglycerophosphate (14-methyl-hexadecanoyl, anteiso-C17) → Phosphatidylglycerol (14-methyl-hexadecanoyl, anteiso-C17) + phosphate  (cytosol)

70. anteisoheptadecanoyl-CDPdiacylglycerol-serine O-phosphatidyltransferase, EC 2.7.8.8
   CDP-1,2-dianteisoheptadecanoylglycerol (14-methyl-hexadecanoyl, anteiso-C17) + L-serine → CMP + H+ + Phosphatidylserine (14-methyl-hexadecanoyl, anteiso-C17)  (cytosol)
   Genes: HMPREF1528_RS12395

71. anteisoheptadecanoyl-phosphatidylserine decarboxylase, EC 4.1.1.65
   H+ + Phosphatidylserine (14-methyl-hexadecanoyl, anteiso-C17) → CO2 + Phosphatidylethanolamine (14-methyl-hexadecanoyl, anteiso-C17)  (cytosol)
   Genes: HMPREF1528_RS09120

72. anteisoheptadecanoyl-glycerol-3-phosphate O-acyltransferase, EC 2.3.1.15
   fa12coa,Anteiso-C17:0 CoA Anteisoheptadecanoyl-CoA + Glycerol 3-phosphate → 1-anteisoheptadecanoyl-sn-glycerol 3-phosphate (14-methyl-hexadecanoyl, anteiso-C17) + CoA  (cytosol)

73. CDP-diacylglycerol synthetase (n-C12:0), EC 2.7.7.41
   CTP + H+ + 1,2-didodecanoyl-sn-glycerol 3-phosphate → CDP-1,2-didodecanoylglycerol + Diphosphate  (cytosol)
   Genes: HMPREF1528_RS04935 or HMPREF1528_RS05125

74. Phosphatidylglycerol synthase (n-C12:0), EC 2.7.8.5
   CDP-1,2-didodecanoylglycerol + Glycerol 3-phosphate → CMP + H+ + Phosphatidylglycerophosphate (didodecanoyl, n-C12:0)  (cytosol)
   Genes: HMPREF1528_RS05120

75. Phosphatidylserine syntase (n-C12:0), EC 2.7.8.8
   CDP-1,2-didodecanoylglycerol + L-serine → CMP + H+ + phosphatidylserine (didodecanoyl, n-C12:0)  (cytosol)
   Genes: HMPREF1528_RS12395

76. Phosphatidylserine decarboxylase (n-C12:0), EC 4.1.1.65
   H+ + phosphatidylserine (didodecanoyl, n-C12:0) → CO2 + phosphatidylethanolamine (didodecanoyl, n-C12:0)  (cytosol)
   Genes: HMPREF1528_RS09120

77. 1-tetradecanoyl-sn-glycerol 3-phosphate O-acyltransferase (n-C14:0), EC 2.3.1.51
   1-tetradecanoyl-sn-glycerol 3-phosphate + Myristoyl-ACP (n-C14:0ACP) → acyl carrier protein + 1,2-ditetradecanoyl-sn-glycerol 3-phosphate  (cytosol)
   Genes: HMPREF1528_RS10910

78. 1-tetradec-7-enoyl-sn-glycerol 3-phosphate O-acyltransferase (n-C14:1), EC 2.3.1.51
   1-tetradec-7-enoyl-sn-glycerol 3-phosphate + cis-tetradec-7-enoyl-[acyl-carrier protein] (n-C14:1) → acyl carrier protein + 1,2-ditetradec-7-enoyl-sn-glycerol 3-phosphate  (cytosol)
   Genes: HMPREF1528_RS10910

79. CDP-diacylglycerol synthetase (n-C14:1), EC 2.7.7.41
   CTP + H+ + 1,2-ditetradec-7-enoyl-sn-glycerol 3-phosphate → CDP-1,2-ditetradec-7-enoylglycerol + Diphosphate  (cytosol)
   Genes: HMPREF1528_RS05125 or HMPREF1528_RS04935

80. Phosphatidylglycerol synthase (n-C14:1), EC 2.7.8.5
   CDP-1,2-ditetradec-7-enoylglycerol + Glycerol 3-phosphate → CMP + H+ + Phosphatidylglycerophosphate (ditetradec-7-enoyl, n-C14:1)  (cytosol)
   Genes: HMPREF1528_RS05120

81. Phosphatidylserine syntase (n-C14:1), EC 2.7.8.8
   CDP-1,2-ditetradec-7-enoylglycerol + L-serine → CMP + H+ + phosphatidylserine (ditetradec-7-enoyl, n-C14:1)  (cytosol)
   Genes: HMPREF1528_RS12395

82. Phosphatidylserine decarboxylase (n-C14:1), EC 4.1.1.65
   H+ + phosphatidylserine (ditetradec-7-enoyl, n-C14:1) → CO2 + phosphatidylethanolamine (ditetradec-7-enoyl, n-C14:1)  (cytosol)
   Genes: HMPREF1528_RS09120

83. 1-hexadecanoyl-sn-glycerol 3-phosphate O-acyltransferase (n-C16:0), EC 2.3.1.51
   1-hexadecanoyl-sn-glycerol 3-phosphate + Palmitoyl-ACP (n-C16:0ACP) → acyl carrier protein + 1,2-dihexadecanoyl-sn-glycerol 3-phosphate  (cytosol)
   Genes: HMPREF1528_RS10910

84. 1-hexadec-7-enoyl-sn-glycerol 3-phosphate O-acyltransferase (n-C16:1), EC 2.3.1.51
   1-hexadec-9-enoyl-sn-glycerol 3-phosphate + cis-hexadec-9-enoyl-[acyl-carrier protein] (n-C16:1) → acyl carrier protein + 1,2-dihexadec-9-enoyl-sn-glycerol 3-phosphate  (cytosol)
   Genes: HMPREF1528_RS10910

85. CDP-diacylglycerol synthetase (n-C16:1), EC 2.7.7.41
   CTP + H+ + 1,2-dihexadec-9-enoyl-sn-glycerol 3-phosphate → CDP-1,2-dihexadec-9-enoylglycerol + Diphosphate  (cytosol)
   Genes: HMPREF1528_RS05125 or HMPREF1528_RS04935

86. Phosphatidylglycerol synthase (n-C16:1), EC 2.7.8.5
   CDP-1,2-dihexadec-9-enoylglycerol + Glycerol 3-phosphate → CMP + H+ + Phosphatidylglycerophosphate (dihexadec-9-enoyl, n-C16:1)  (cytosol)
   Genes: HMPREF1528_RS05120

87. Phosphatidylserine syntase (n-C16:1), EC 2.7.8.8
   CDP-1,2-dihexadec-9-enoylglycerol + L-serine → CMP + H+ + phosphatidylserine (dihexadec-9-enoyl, n-C16:1)  (cytosol)
   Genes: HMPREF1528_RS12395

88. Phosphatidylserine decarboxylase (n-C16:1), EC 4.1.1.65
   H+ + phosphatidylserine (dihexadec-9-enoyl, n-C16:1) → CO2 + phosphatidylethanolamine (dihexadec-9enoyl, n-C16:1)  (cytosol)
   Genes: HMPREF1528_RS09120

89. 1-octadecanoyl-sn-glycerol 3-phosphate O-acyltransferase (n-C18:0), EC 2.3.1.51
   1-octadecanoyl-sn-glycerol 3-phosphate + Octadecanoyl-ACP (n-C18:0ACP) → acyl carrier protein + 1,2-dioctadecanoyl-sn-glycerol 3-phosphate  (cytosol)
   Genes: HMPREF1528_RS10910

90. 1-octadec-7-enoyl-sn-glycerol 3-phosphate O-acyltransferase (n-C18:1), EC 2.3.1.51
   1-octadec-11-enoyl-sn-glycerol 3-phosphate + cis-octadec-11-enoyl-[acyl-carrier protein] (n-C18:1) → acyl carrier protein + 1,2-dioctadec-11-enoyl-sn-glycerol 3-phosphate  (cytosol)
   Genes: HMPREF1528_RS10910

91. CDP-diacylglycerol synthetase (n-C18:1), EC 2.7.7.41
   CTP + H+ + 1,2-dioctadec-11-enoyl-sn-glycerol 3-phosphate → CDP-1,2-dioctadec-11-enoylglycerol + Diphosphate  (cytosol)
   Genes: HMPREF1528_RS04935 or HMPREF1528_RS05125

92. Phosphatidylglycerol synthase (n-C18:1), EC 2.7.8.5
   CDP-1,2-dioctadec-11-enoylglycerol + Glycerol 3-phosphate → CMP + H+ + Phosphatidylglycerophosphate (dioctadec-11-enoyl, n-C18:1)  (cytosol)
   Genes: HMPREF1528_RS05120

93. Phosphatidylserine syntase (n-C18:1), EC 2.7.8.8
   CDP-1,2-dioctadec-11-enoylglycerol + L-serine → CMP + H+ + phosphatidylserine (dioctadec-11-enoyl, n-C18:1)  (cytosol)
   Genes: HMPREF1528_RS12395

94. Phosphatidylserine decarboxylase (n-C18:1), EC 4.1.1.65
   H+ + phosphatidylserine (dioctadec-11-enoyl, n-C18:1) → CO2 + phosphatidylethanolamine (dioctadec-11-enoyl, n-C18:1)  (cytosol)
   Genes: HMPREF1528_RS09120

95. diacylglycerol kinase (n-C12:0), EC 2.7.1.107
   1,2-Diacyl-sn-glycerol (didodecanoyl, n-C12:0) + ATP → ADP + H+ + 1,2-didodecanoyl-sn-glycerol 3-phosphate  (cytosol)
   Genes: HMPREF1528_RS03750

96. diacylglycerol kinase (n-C14:0), EC 2.7.1.107
   1,2-Diacyl-sn-glycerol (ditetradecanoyl, n-C14:0) + ATP → ADP + H+ + 1,2-ditetradecanoyl-sn-glycerol 3-phosphate  (cytosol)
   Genes: HMPREF1528_RS03750

97. diacylglycerol kinase (n-C14:1), EC 2.7.1.107
   1,2-Diacyl-sn-glycerol (ditetradec-7-enoyl, n-C14:1) + ATP → ADP + H+ + 1,2-ditetradec-7-enoyl-sn-glycerol 3-phosphate  (cytosol)
   Genes: HMPREF1528_RS03750

98. diacylglycerol kinase (n-C16:0), EC 2.7.1.107
   1,2-Diacyl-sn-glycerol (dihexadecanoyl, n-C16:0) + ATP → ADP + H+ + 1,2-dihexadecanoyl-sn-glycerol 3-phosphate  (cytosol)
   Genes: HMPREF1528_RS03750

99. diacylglycerol kinase (n-C16:1), EC 2.7.1.107
   1,2-Diacyl-sn-glycerol (dihexadec-9-enoyl, n-C16:1) + ATP → ADP + H+ + 1,2-dihexadec-9-enoyl-sn-glycerol 3-phosphate  (cytosol)
   Genes: HMPREF1528_RS03750

100. diacylglycerol kinase (n-C18:0), EC 2.7.1.107
   1,2-Diacyl-sn-glycerol (dioctadecanoyl, n-C18:0) + ATP → ADP + H+ + 1,2-dioctadecanoyl-sn-glycerol 3-phosphate  (cytosol)
   Genes: HMPREF1528_RS03750

101. diacylglycerol kinase (n-C18:1), EC 2.7.1.107
   1,2-Diacyl-sn-glycerol (dioctadec-11-enoyl, n-C18:1) + ATP → ADP + H+ + 1,2-dioctadec-11-enoyl-sn-glycerol 3-phosphate  (cytosol)
   Genes: HMPREF1528_RS03750

102. Glycerophosphodiester Phosphodiesterase (Glycerophosphocholine), EC 3.1.4.2, 3.1.4.46
   sn-Glycero-3-phosphocholine + H2O → Choline + Glycerol 3-phosphate + H+  (cytosol)
   Genes: HMPREF1528_RS02860

103. Glycerol-3-Phosphate Dehydrogenase (NAD), EC 1.1.1.94
   Glycerol 3-phosphate + NAD+ ⇌ Dihydroxyacetone phosphate + H+ + NADH  (cytosol)
   Genes: HMPREF1528_RS10900

104. Alkaline Phosphatase, EC 3.1.3.1
   Dihydroxyacetone phosphate + H2O → glycerone + phosphate  (cytosol)
   Genes: HMPREF1528_RS10930

105. glycerol-3-phosphate dehydrogenase (NADP), EC 1.1.1.94
   Glycerol 3-phosphate + NADP+ → Dihydroxyacetone phosphate + H+ + NADPH  (cytosol)
   Genes: HMPREF1528_RS10900

106. anteisoheptadecanoyl-Diacylglycerol kinase, EC 2.7.1.107
   1,2-Dianteisoheptadecanoyl-sn-glycerol + ATP → ADP + H+ + 1,2-dianteisoheptadecanoyl-sn-glycerol 3-phosphate (14-methyl-hexadecanoyl, anteiso-C17)  (cytosol)
   Genes: HMPREF1528_RS03750

107. anteisopentadecanoyl-Diacylglycerol kinase, EC 2.7.1.107
   1,2-Dianteisopentadecanoyl-sn-glycerol + ATP → ADP + H+ + 1,2-dianteisopentadecanoyl-sn-glycerol 3-phosphate (12-methyl-tetradecanoyl, anteiso-C15)  (cytosol)
   Genes: HMPREF1528_RS03750

108. isoheptadecanoyl-Diacylglycerol kinase, EC 2.7.1.107
   1,2-Diisoheptadecanoyl-sn-glycerol + ATP → ADP + H+ + 1,2-diisoheptadecanoyl-sn-glycerol 3-phosphate (15-methyl-hexadecanoyl, iso-C17)  (cytosol)
   Genes: HMPREF1528_RS03750

109. isohexadecanoyl-Diacylglycerol kinase, EC 2.7.1.107
   1,2-Diisohexadecanoyl-sn-glycerol + ATP → ADP + H+ + 1,2-diisohexadecanoyl-sn-glycerol 3-phosphate (14-methyl-pentadecanoyl, iso-C16)  (cytosol)
   Genes: HMPREF1528_RS03750

110. isopentadecanoyl-Diacylglycerol kinase, EC 2.7.1.107
   1,2-Diisopentadecanoyl-sn-glycerol + ATP → ADP + H+ + 1,2-diisopentadecanoyl-sn-glycerol 3-phosphate (13-methyl-tetradecanoyl, iso-C15)  (cytosol)
   Genes: HMPREF1528_RS03750

111. isotetradecanoyl-Diacylglycerol kinase, EC 2.7.1.107
   1,2-Diisotetradecanoyl-sn-glycerol + ATP → ADP + H+ + 1,2-diisotetradecanoyl-sn-glycerol 3-phosphate (12-methyl-tridecanoyl, iso-C14)  (cytosol)
   Genes: HMPREF1528_RS03750

112. Lysophospholipase L1 (2-acylglycerophosphotidate, n-C12:0), EC 3.1.1.5
   1-acyl-sn-glycerol 3-phosphate(2-) + H2O → laurate + Glycerol 3-phosphate + H+  (cytosol)
   Genes: HMPREF1528_RS04740

113. Lysophospholipase L1 (2-acylglycerophosphotidate, n-C14:0), EC 3.1.1.5
   1-tetradecanoyl-sn-glycerol 3-phosphate + H2O → Glycerol 3-phosphate + H+ + tetradecanoate (n-C14:0)  (cytosol)
   Genes: HMPREF1528_RS04740

114. Lysophospholipase L1 (2-acylglycerophosphotidate, n-C14:1), EC 3.1.1.5
   1-tetradec-7-enoyl-sn-glycerol 3-phosphate + H2O → Glycerol 3-phosphate + H+ + tetradecenoate (n-C14:1)  (cytosol)
   Genes: HMPREF1528_RS04740

115. Lysophospholipase L1 (2-acylglycerophosphotidate, n-C16:0), EC 3.1.1.5
   1-hexadecanoyl-sn-glycerol 3-phosphate + H2O → Glycerol 3-phosphate + H+ + Hexadecanoate (n-C16:0)  (cytosol)
   Genes: HMPREF1528_RS04740

116. Lysophospholipase L1 (2-acylglycerophosphotidate, n-C16:1), EC 3.1.1.5
   1-hexadec-9-enoyl-sn-glycerol 3-phosphate + H2O → Glycerol 3-phosphate + H+ + Hexadecenoate (n-C16:1)  (cytosol)
   Genes: HMPREF1528_RS04740

117. Lysophospholipase L1 (2-acylglycerophosphotidate, n-C18:0), EC 3.1.1.5
   1-octadecanoyl-sn-glycerol 3-phosphate + H2O → Glycerol 3-phosphate + H+ + octadecanoate (n-C18:0)  (cytosol)
   Genes: HMPREF1528_RS04740

118. Lysophospholipase L1 (2-acylglycerophosphotidate, n-C18:1), EC 3.1.1.5
   1-octadec-11-enoyl-sn-glycerol 3-phosphate + H2O → Glycerol 3-phosphate + H+ + octadecenoate (n-C18:1)  (cytosol)
   Genes: HMPREF1528_RS04740

119. Lysophospholipase L1 (2-acylglycerophosphoethanolamine, n-C12:0), EC 3.1.1.5
   1-Acyl-sn-glycero-3-phosphoethanolamine (n-C12:0) + H2O → laurate + sn-Glycero-3-phosphoethanolamine + H+  (cytosol)
   Genes: HMPREF1528_RS04740

120. Glycerophosphodiester phosphodiesterase (Glycerophosphoethanolamine), EC 3.1.4.46
   sn-Glycero-3-phosphoethanolamine + H2O → Ethanolamine + Glycerol 3-phosphate + H+  (cytosol)
   Genes: HMPREF1528_RS02860

121. Lysophospholipase L1 (2-acylglycerophosphoethanolamine, n-C14:0), EC 3.1.1.5
   1-Acyl-sn-glycero-3-phosphoethanolamine (n-C14:0) + H2O → sn-Glycero-3-phosphoethanolamine + H+ + tetradecanoate (n-C14:0)  (cytosol)
   Genes: HMPREF1528_RS04740

122. Lysophospholipase L1 (2-acylglycerophosphoethanolamine, n-C14:1), EC 3.1.1.5
   1-Acyl-sn-glycero-3-phosphoethanolamine (n-C14:1) + H2O → sn-Glycero-3-phosphoethanolamine + H+ + tetradecenoate (n-C14:1)  (cytosol)
   Genes: HMPREF1528_RS04740

123. Lysophospholipase L1 (2-acylglycerophosphoethanolamine, n-C16:0), EC 3.1.1.5
   1-Acyl-sn-glycero-3-phosphoethanolamine (n-C16:0) + H2O → sn-Glycero-3-phosphoethanolamine + H+ + Hexadecanoate (n-C16:0)  (cytosol)
   Genes: HMPREF1528_RS04740

124. Lysophospholipase L1 (2-acylglycerophosphoethanolamine, n-C16:1), EC 3.1.1.5
   1-Acyl-sn-glycero-3-phosphoethanolamine (n-C16:1) + H2O → sn-Glycero-3-phosphoethanolamine + H+ + Hexadecenoate (n-C16:1)  (cytosol)
   Genes: HMPREF1528_RS04740

125. Lysophospholipase L1 (2-acylglycerophosphoethanolamine, n-C18:0), EC 3.1.1.5
   1-Acyl-sn-glycero-3-phosphoethanolamine (n-C18:0) + H2O → sn-Glycero-3-phosphoethanolamine + H+ + octadecanoate (n-C18:0)  (cytosol)
   Genes: HMPREF1528_RS04740

126. Lysophospholipase L1 (2-acylglycerophosphoethanolamine, n-C18:1), EC 3.1.1.5
   1-Acyl-sn-glycero-3-phosphoethanolamine (n-C18:1) + H2O → sn-Glycero-3-phosphoethanolamine + H+ + octadecenoate (n-C18:1)  (cytosol)
   Genes: HMPREF1528_RS04740

127. Lysophospholipase L1 (2-acylglycerophosphoglycerol, n-C12:0), EC 3.1.1.5
   1-Acyl-sn-glycero-3-phosphoglycerol (n-C12:0) + H2O → laurate + Glycerophosphoglycerol + H+  (cytosol)
   Genes: HMPREF1528_RS04740

128. Glycerophosphodiester phosphodiesterase (Glycerophosphoglycerol), EC 3.1.4.46
   Glycerophosphoglycerol + H2O → Glycerol 3-phosphate + Glycerol + H+  (cytosol)
   Genes: HMPREF1528_RS02860

129. Lysophospholipase L1 (2-acylglycerophosphoglycerol, n-C14:0), EC 3.1.1.5
   1-Acyl-sn-glycero-3-phosphoglycerol (n-C14:0) + H2O → Glycerophosphoglycerol + H+ + tetradecanoate (n-C14:0)  (cytosol)
   Genes: HMPREF1528_RS04740

130. Lysophospholipase L1 (2-acylglycerophosphoglycerol, n-C14:1), EC 3.1.1.5
   1-Acyl-sn-glycero-3-phosphoglycerol (n-C14:1) + H2O → Glycerophosphoglycerol + H+ + tetradecenoate (n-C14:1)  (cytosol)
   Genes: HMPREF1528_RS04740

131. Lysophospholipase L1 (2-acylglycerophosphoglycerol, n-C16:0), EC 3.1.1.5
   1-Acyl-sn-glycero-3-phosphoglycerol (n-C16:0) + H2O → Glycerophosphoglycerol + H+ + Hexadecanoate (n-C16:0)  (cytosol)
   Genes: HMPREF1528_RS04740

132. Lysophospholipase L1 (2-acylglycerophosphoglycerol, n-C16:1), EC 3.1.1.5
   1-Acyl-sn-glycero-3-phosphoglycerol (n-C16:1) + H2O → Glycerophosphoglycerol + H+ + Hexadecenoate (n-C16:1)  (cytosol)
   Genes: HMPREF1528_RS04740

133. Lysophospholipase L1 (2-acylglycerophosphoglycerol, n-C18:0), EC 3.1.1.5
   1-Acyl-sn-glycero-3-phosphoglycerol (n-C18:0) + H2O → Glycerophosphoglycerol + H+ + octadecanoate (n-C18:0)  (cytosol)
   Genes: HMPREF1528_RS04740

134. Lysophospholipase L1 (2-acylglycerophosphoglycerol, n-C18:1), EC 3.1.1.5
   1-Acyl-sn-glycero-3-phosphoglycerol (n-C18:1) + H2O → Glycerophosphoglycerol + H+ + octadecenoate (n-C18:1)  (cytosol)
   Genes: HMPREF1528_RS04740

135. Lysophospholipase L2 (2-acylglycerophosphotidate, n-C12:0), EC 3.1.1.5
   2-dodecanoyl-sn-glycerol 3-phosphate + H2O → laurate + Glycerol 3-phosphate + 2 H+  (cytosol)
   Genes: HMPREF1528_RS04740

136. Lysophospholipase L2 (2-acylglycerophosphotidate, n-C14:0), EC 3.1.1.5
   2-tetradecanoyl-sn-glycerol 3-phosphate + H2O → Glycerol 3-phosphate + 2 H+ + tetradecanoate (n-C14:0)  (cytosol)
   Genes: HMPREF1528_RS04740

137. Lysophospholipase L2 (2-acylglycerophosphotidate, n-C14:1), EC 3.1.1.5
   2-tetradec-7-enoyl-sn-glycerol 3-phosphate + H2O → Glycerol 3-phosphate + 2 H+ + tetradecenoate (n-C14:1)  (cytosol)
   Genes: HMPREF1528_RS04740

138. Lysophospholipase L2 (2-acylglycerophosphotidate, n-C16:0), EC 3.1.1.5
   2-hexadecanoyl-sn-glycerol 3-phosphate + H2O → Glycerol 3-phosphate + 2 H+ + Hexadecanoate (n-C16:0)  (cytosol)
   Genes: HMPREF1528_RS04740

139. Lysophospholipase L2 (2-acylglycerophosphotidate, n-C16:1), EC 3.1.1.5
   2-hexadec-9-enoyl-sn-glycerol 3-phosphate + H2O → Glycerol 3-phosphate + 2 H+ + Hexadecenoate (n-C16:1)  (cytosol)
   Genes: HMPREF1528_RS04740

140. Lysophospholipase L2 (2-acylglycerophosphotidate, n-C18:0), EC 3.1.1.5
   2-octadecanoyl-sn-glycerol 3-phosphate + H2O → Glycerol 3-phosphate + 2 H+ + octadecanoate (n-C18:0)  (cytosol)
   Genes: HMPREF1528_RS04740

141. Lysophospholipase L2 (2-acylglycerophosphotidate, n-C18:1), EC 3.1.1.5
   2-octadec-11-enoyl-sn-glycerol 3-phosphate + H2O → Glycerol 3-phosphate + 2 H+ + octadecenoate (n-C18:1)  (cytosol)
   Genes: HMPREF1528_RS04740

142. Lysophospholipase L2 (2-acylglycerophosphoethanolamine, n-C12:0), EC 3.1.1.5
   2-Acyl-sn-glycero-3-phosphoethanolamine (n-C12:0) + H2O → laurate + sn-Glycero-3-phosphoethanolamine + H+  (cytosol)
   Genes: HMPREF1528_RS04740

143. Lysophospholipase L2 (2-acylglycerophosphoethanolamine, n-C14:0), EC 3.1.1.5
   2-Acyl-sn-glycero-3-phosphoethanolamine (n-C14:0) + H2O → sn-Glycero-3-phosphoethanolamine + H+ + tetradecanoate (n-C14:0)  (cytosol)
   Genes: HMPREF1528_RS04740

144. Lysophospholipase L2 (2-acylglycerophosphoethanolamine, n-C14:1), EC 3.1.1.5
   2-Acyl-sn-glycero-3-phosphoethanolamine (n-C14:1) + H2O → sn-Glycero-3-phosphoethanolamine + H+ + tetradecenoate (n-C14:1)  (cytosol)
   Genes: HMPREF1528_RS04740

145. Lysophospholipase L2 (2-acylglycerophosphoethanolamine, n-C16:0), EC 3.1.1.5
   2-Acyl-sn-glycero-3-phosphoethanolamine (n-C16:0) + H2O → sn-Glycero-3-phosphoethanolamine + H+ + Hexadecanoate (n-C16:0)  (cytosol)
   Genes: HMPREF1528_RS04740

146. Lysophospholipase L2 (2-acylglycerophosphoethanolamine, n-C16:1), EC 3.1.1.5
   2-Acyl-sn-glycero-3-phosphoethanolamine (n-C16:1) + H2O → sn-Glycero-3-phosphoethanolamine + H+ + Hexadecenoate (n-C16:1)  (cytosol)
   Genes: HMPREF1528_RS04740

147. Lysophospholipase L2 (2-acylglycerophosphoethanolamine, n-C18:0), EC 3.1.1.5
   2-Acyl-sn-glycero-3-phosphoethanolamine (n-C18:0) + H2O → sn-Glycero-3-phosphoethanolamine + H+ + octadecanoate (n-C18:0)  (cytosol)
   Genes: HMPREF1528_RS04740

148. Lysophospholipase L2 (2-acylglycerophosphoethanolamine, n-C18:1), EC 3.1.1.5
   2-Acyl-sn-glycero-3-phosphoethanolamine (n-C18:1) + H2O → sn-Glycero-3-phosphoethanolamine + H+ + octadecenoate (n-C18:1)  (cytosol)
   Genes: HMPREF1528_RS04740

149. Lysophospholipase L2 (2-acylglycerophosphoglycerol, n-C12:0), EC 3.1.1.5
   2-Acyl-sn-glycero-3-phosphoglycerol (n-C12:0) + H2O → laurate + Glycerophosphoglycerol + H+  (cytosol)
   Genes: HMPREF1528_RS04740

150. Lysophospholipase L2 (2-acylglycerophosphoglycerol, n-C14:0), EC 3.1.1.5
   2-Acyl-sn-glycero-3-phosphoglycerol (n-C14:0) + H2O → Glycerophosphoglycerol + H+ + tetradecanoate (n-C14:0)  (cytosol)
   Genes: HMPREF1528_RS04740

151. Lysophospholipase L2 (2-acylglycerophosphoglycerol, n-C14:1), EC 3.1.1.5
   2-Acyl-sn-glycero-3-phosphoglycerol (n-C14:1) + H2O → Glycerophosphoglycerol + H+ + tetradecenoate (n-C14:1)  (cytosol)
   Genes: HMPREF1528_RS04740

152. Lysophospholipase L2 (2-acylglycerophosphoglycerol, n-C16:0), EC 3.1.1.5
   2-Acyl-sn-glycero-3-phosphoglycerol (n-C16:0) + H2O → Glycerophosphoglycerol + H+ + Hexadecanoate (n-C16:0)  (cytosol)
   Genes: HMPREF1528_RS04740

153. Lysophospholipase L2 (2-acylglycerophosphoglycerol, n-C16:1), EC 3.1.1.5
   2-Acyl-sn-glycero-3-phosphoglycerol (n-C16:1) + H2O → Glycerophosphoglycerol + H+ + Hexadecenoate (n-C16:1)  (cytosol)
   Genes: HMPREF1528_RS04740

154. Lysophospholipase L2 (2-acylglycerophosphoglycerol, n-C18:0), EC 3.1.1.5
   2-Acyl-sn-glycero-3-phosphoglycerol (n-C18:0) + H2O → Glycerophosphoglycerol + H+ + octadecanoate (n-C18:0)  (cytosol)
   Genes: HMPREF1528_RS04740

155. Lysophospholipase L2 (2-acylglycerophosphoglycerol, n-C18:1), EC 3.1.1.5
   2-Acyl-sn-glycero-3-phosphoglycerol (n-C18:1) + H2O → Glycerophosphoglycerol + H+ + octadecenoate (n-C18:1)  (cytosol)
   Genes: HMPREF1528_RS04740

Genes: HMPREF1528_RS05610, HMPREF1528_RS10910, HMPREF1528_RS10930, HMPREF1528_RS11515, HMPREF1528_RS03750, HMPREF1528_RS04935, HMPREF1528_RS05125, HMPREF1528_RS10900, HMPREF1528_RS02860, HMPREF1528_RS04740, HMPREF1528_RS05120, HMPREF1528_RS09120, HMPREF1528_RS12395

Subsystem: Glycerophospholipid metabolism